Pathway: Valine, leucine and isoleucine degradation - Aeromonas hydrophila pc104A
KEGG pathway ahp00280
Organism: Aeromonas hydrophila pc104A (Prokaryotes > Bacteria > other Gammaproteobacteria > Aeromonas)
Derived from the reference map by orthology, which does not show that the pathway is active here.
Class: Metabolism > Amino acid metabolism

Leucine degradation, leucine => acetoacetate + acetyl-CoA (module M00036, complete in this genome):
Step 1: L-Leucine <=> 4-Methyl-2-oxopentanoate. L-Leucine + 2-Oxoglutarate <=> 4-Methyl-2-oxopentanoate + L-Glutamate (R01090, EC 2.6.1.42). Catalysed by branched-chain amino acid aminotransferase: V429_22920.
Step 2: 4-Methyl-2-oxopentanoate + Enzyme N6-(lipoyl)lysine => [Dihydrolipoyllysine-residue (2-methylpropanoyl)transferase] S-(3-methylbutanoyl)dihydrolipoyllysine. 4-Methyl-2-oxopentanoate + Thiamin diphosphate <=> 3-Methyl-1-hydroxybutyl-ThPP + CO2 (R07601, EC 1.2.4.4). Catalysed by 2-oxoisovalerate dehydrogenase E1 component subunit alpha: V429_15990; 2-oxoisovalerate dehydrogenase E1 component subunit beta: V429_15985. Then: 3-Methyl-1-hydroxybutyl-ThPP + Enzyme N6-(lipoyl)lysine <=> [Dihydrolipoyllysine-residue (2-methylpropanoyl)transferase] S-(3-methylbutanoyl)dihydrolipoyllysine + Thiamin diphosphate (R07602, EC 1.2.4.4). Catalysed by 2-oxoisovalerate dehydrogenase E1 component subunit alpha: V429_15990; 2-oxoisovalerate dehydrogenase E1 component subunit beta: V429_15985.
Step 3: [Dihydrolipoyllysine-residue (2-methylpropanoyl)transferase] S-(3-methylbutanoyl)dihydrolipoyllysine => 3-Methylbutanoyl-CoA + Enzyme N6-(dihydrolipoyl)lysine. 3-Methylbutanoyl-CoA + Enzyme N6-(dihydrolipoyl)lysine <=> CoA + [Dihydrolipoyllysine-residue (2-methylpropanoyl)transferase] S-(3-methylbutanoyl)dihydrolipoyllysine (R04097, EC 2.3.1.168). Catalysed by 2-oxoisovalerate dehydrogenase E2 component (dihydrolipoyl transacylase): V429_15980.
Step 4: Enzyme N6-(dihydrolipoyl)lysine => Enzyme N6-(lipoyl)lysine. Enzyme N6-(dihydrolipoyl)lysine + NAD+ <=> Enzyme N6-(lipoyl)lysine + NADH + H+ (R07618, EC 1.8.1.4). Catalysed by dihydrolipoyl dehydrogenase: V429_21365.
Step 5: From the product of step 3: 3-Methylbutanoyl-CoA => 3-Methylcrotonyl-CoA. 3-Methylbutanoyl-CoA + FAD <=> 3-Methylcrotonyl-CoA + FADH2 (R04095, EC 1.3.8.4). Catalysed by isovaleryl-CoA dehydrogenase: V429_13145.
Step 6: 3-Methylcrotonyl-CoA => 3-Methylglutaconyl-CoA. ATP + 3-Methylcrotonyl-CoA + HCO3- <=> ADP + Orthophosphate + 3-Methylglutaconyl-CoA (R04138, EC 6.4.1.4). Catalysed by 3-methylcrotonyl-CoA carboxylase alpha subunit: V429_13160; 3-methylcrotonyl-CoA carboxylase beta subunit: V429_13150.
Step 7: 3-Methylglutaconyl-CoA <=> (S)-3-Hydroxy-3-methylglutaryl-CoA. (S)-3-Hydroxy-3-methylglutaryl-CoA <=> 3-Methylglutaconyl-CoA + H2O (R02085, EC 4.2.1.18). Catalysed by methylglutaconyl-CoA hydratase: V429_13155.
Step 8: (S)-3-Hydroxy-3-methylglutaryl-CoA => Acetoacetate. (S)-3-Hydroxy-3-methylglutaryl-CoA <=> Acetyl-CoA + Acetoacetate (R01360, EC 4.1.3.4). Catalysed by hydroxymethylglutaryl-CoA lyase: V429_13165.

Further reactions:
3-Methyl-2-oxobutanoic acid + Thiamin diphosphate => 2-Methyl-1-hydroxypropyl-ThPP. 3-Methyl-2-oxobutanoic acid + Thiamin diphosphate <=> 2-Methyl-1-hydroxypropyl-ThPP + CO2 (R07599, EC 1.2.4.4). Catalysed by 2-oxoisovalerate dehydrogenase E1 component subunit alpha: V429_15990; 2-oxoisovalerate dehydrogenase E1 component subunit beta: V429_15985.
2-Methyl-1-hydroxypropyl-ThPP + Enzyme N6-(lipoyl)lysine <=> [Dihydrolipoyllysine-residue (2-methylpropanoyl)transferase] S-(2-methylpropanoyl)dihydrolipoyllysine + Thiamin diphosphate (R07600, EC 1.2.4.4). Catalysed by 2-oxoisovalerate dehydrogenase E1 component subunit alpha: V429_15990; 2-oxoisovalerate dehydrogenase E1 component subunit beta: V429_15985.
(S)-3-Methyl-2-oxopentanoic acid + Thiamin diphosphate => 2-Methyl-1-hydroxybutyl-ThPP. (S)-3-Methyl-2-oxopentanoic acid + Thiamin diphosphate <=> 2-Methyl-1-hydroxybutyl-ThPP + CO2 (R07603, EC 1.2.4.4). Catalysed by 2-oxoisovalerate dehydrogenase E1 component subunit alpha: V429_15990; 2-oxoisovalerate dehydrogenase E1 component subunit beta: V429_15985.
Enzyme N6-(lipoyl)lysine + 2-Methyl-1-hydroxybutyl-ThPP => [Dihydrolipoyllysine-residue (2-methylpropanoyl)transferase] S-(2-methylbutanoyl)dihydrolipoyllysine + Thiamin diphosphate. 2-Methyl-1-hydroxybutyl-ThPP + Enzyme N6-(lipoyl)lysine <=> [Dihydrolipoyllysine-residue (2-methylpropanoyl)transferase] S-(2-methylbutanoyl)dihydrolipoyllysine + Thiamin diphosphate (R07604, EC 1.2.4.4). Catalysed by 2-oxoisovalerate dehydrogenase E1 component subunit alpha: V429_15990; 2-oxoisovalerate dehydrogenase E1 component subunit beta: V429_15985.
[Dihydrolipoyllysine-residue (2-methylpropanoyl)transferase] S-(2-methylbutanoyl)dihydrolipoyllysine => (S)-2-Methylbutanoyl-CoA + Enzyme N6-(dihydrolipoyl)lysine. (S)-2-Methylbutanoyl-CoA + Enzyme N6-(dihydrolipoyl)lysine <=> CoA + [Dihydrolipoyllysine-residue (2-methylpropanoyl)transferase] S-(2-methylbutanoyl)dihydrolipoyllysine (R03174, EC 2.3.1.168). Catalysed by 2-oxoisovalerate dehydrogenase E2 component (dihydrolipoyl transacylase): V429_15980.
2-Methylbut-2-enoyl-CoA => (2S,3S)-3-Hydroxy-2-methylbutanoyl-CoA. (2S,3S)-3-Hydroxy-2-methylbutanoyl-CoA <=> 2-Methylbut-2-enoyl-CoA + H2O (R04204, EC 4.2.1.17). Catalysed by 3-hydroxyacyl-CoA dehydrogenase / enoyl-CoA hydratase / 3-hydroxybutyryl-CoA epimerase: fadJ (V429_12670); 3-hydroxyacyl-CoA dehydrogenase / enoyl-CoA hydratase / 3-hydroxybutyryl-CoA epimerase / enoyl-CoA isomerase: fadB (V429_00795).
(2S,3S)-3-Hydroxy-2-methylbutanoyl-CoA <=> 2-Methylacetoacetyl-CoA. (2S,3S)-3-Hydroxy-2-methylbutanoyl-CoA + NAD+ <=> 2-Methylacetoacetyl-CoA + NADH + H+ (R04203, EC 1.1.1.35). Catalysed by 3-hydroxyacyl-CoA dehydrogenase / enoyl-CoA hydratase / 3-hydroxybutyryl-CoA epimerase: fadJ; 3-hydroxyacyl-CoA dehydrogenase / enoyl-CoA hydratase / 3-hydroxybutyryl-CoA epimerase / enoyl-CoA isomerase: fadB.
2-Methylacetoacetyl-CoA => Propanoyl-CoA + Acetyl-CoA. Propanoyl-CoA + Acetyl-CoA <=> CoA + 2-Methylacetoacetyl-CoA (R00927, EC 2.3.1.16). Catalysed by acetyl-CoA acyltransferase: fadA (V429_00790), V429_12675.
Acetyl-CoA <=> Acetoacetyl-CoA. 2 Acetyl-CoA <=> CoA + Acetoacetyl-CoA (R00238, EC 2.3.1.16, 2.3.1.9). Catalysed by acetyl-CoA C-acetyltransferase: V429_12735; acetyl-CoA acyltransferase: fadA, V429_12675.
[Dihydrolipoyllysine-residue (2-methylpropanoyl)transferase] S-(2-methylpropanoyl)dihydrolipoyllysine => 2-Methylpropanoyl-CoA + Enzyme N6-(dihydrolipoyl)lysine. 2-Methylpropanoyl-CoA + Enzyme N6-(dihydrolipoyl)lysine <=> CoA + [Dihydrolipoyllysine-residue (2-methylpropanoyl)transferase] S-(2-methylpropanoyl)dihydrolipoyllysine (R02662, EC 2.3.1.168). Catalysed by 2-oxoisovalerate dehydrogenase E2 component (dihydrolipoyl transacylase): V429_15980.
2-Methylprop-2-enoyl-CoA => (S)-3-Hydroxyisobutyryl-CoA. 2-Methylprop-2-enoyl-CoA + H2O <=> (S)-3-Hydroxyisobutyryl-CoA (R04224, EC 4.2.1.17). Catalysed by 3-hydroxyacyl-CoA dehydrogenase / enoyl-CoA hydratase / 3-hydroxybutyryl-CoA epimerase: fadJ; 3-hydroxyacyl-CoA dehydrogenase / enoyl-CoA hydratase / 3-hydroxybutyryl-CoA epimerase / enoyl-CoA isomerase: fadB.
(S)-3-Hydroxyisobutyrate <=> (S)-Methylmalonate semialdehyde. (S)-3-Hydroxyisobutyrate + NAD+ <=> (S)-Methylmalonate semialdehyde + NADH + H+ (R05066, EC 1.1.1.31). Catalysed by 3-hydroxyisobutyrate dehydrogenase: V429_13120.
3-Methylcrotonyl-CoA <=> 3-Hydroxyisovaleryl-CoA. 3-Hydroxyisovaleryl-CoA <=> 3-Methylcrotonyl-CoA + H2O (R04137, EC 4.2.1.17). Catalysed by 3-hydroxyacyl-CoA dehydrogenase / enoyl-CoA hydratase / 3-hydroxybutyryl-CoA epimerase: fadJ; 3-hydroxyacyl-CoA dehydrogenase / enoyl-CoA hydratase / 3-hydroxybutyryl-CoA epimerase / enoyl-CoA isomerase: fadB.
Acetoacetate => Acetoacetyl-CoA. ATP + Acetoacetate + CoA <=> AMP + Diphosphate + Acetoacetyl-CoA (R01357, EC 6.2.1.16). Catalysed by acetoacetyl-CoA synthetase: V429_00800.
L-Valine <=> 3-Methyl-2-oxobutanoic acid. L-Valine + 2-Oxoglutarate <=> 3-Methyl-2-oxobutanoic acid + L-Glutamate (R01214, EC 2.6.1.42). Catalysed by branched-chain amino acid aminotransferase: V429_22920.
2-Methyl-3-oxopropanoate => Propanoyl-CoA. 2-Methyl-3-oxopropanoate + CoA + NAD+ <=> Propanoyl-CoA + CO2 + NADH + H+ (R00922, EC 1.2.1.27). Catalysed by malonate-semialdehyde dehydrogenase (acetylating) / methylmalonate-semialdehyde dehydrogenase: V429_13140, V429_15315.
L-Isoleucine <=> (S)-3-Methyl-2-oxopentanoic acid. L-Isoleucine + 2-Oxoglutarate <=> (S)-3-Methyl-2-oxopentanoic acid + L-Glutamate (R02199, EC 2.6.1.42). Catalysed by branched-chain amino acid aminotransferase: V429_22920.
L-3-Aminoisobutanoate <=> (S)-Methylmalonate semialdehyde. L-Alanine + (S)-Methylmalonate semialdehyde <=> Pyruvate + L-3-Aminoisobutanoate (R04187, EC 2.6.1.18). Catalysed by beta-alanine--pyruvate transaminase: V429_01310.
L-3-Aminoisobutanoate <=> (S)-Methylmalonate semialdehyde. L-3-Aminoisobutanoate + 2-Oxoglutarate <=> (S)-Methylmalonate semialdehyde + L-Glutamate (R04188, EC 2.6.1.22). Catalysed by 4-aminobutyrate aminotransferase / (S)-3-amino-2-methylpropionate transaminase / 5-aminovalerate transaminase: V429_16760.

Modules complete in this genome:
Leucine degradation, leucine => acetoacetate + acetyl-CoA (M00036)
